One subsystem of Alistipes onderdonkii DSM 19147 (Venkateshwaran-32/microbiome_butyrate_production_research-), a genome-scale metabolic model of Alistipes onderdonkii WAL 8169 = DSM 19147: 10 reactions and 6 genes.

1. DCMP Deaminase, EC 3.5.4.12
   dCMP + Water + proton <-> dUMP + Ammonium  (cytoplasm)
   Genes: g.29550.CDS.2300

2. 5-Nucleotidase (dUMP), EC 3.1.3.5, 3.1.3.89
   dUMP + Water -> Deoxyuridine + hydrogenphosphate  (cytoplasm)
   Genes: g.29550.CDS.1307 or g.29550.CDS.1924

3. dCTP aminohydrolase (dUMP-forming)
   dCTP + 2 Water -> dUMP + Ammonium + Diphosphate  (cytoplasm)
   Genes: g.29550.CDS.1933

4. DUTP Diphosphatase, EC 3.6.1.-, 3.6.1.23, 3.6.1.9
   dUTP + Water -> dUMP + proton + Diphosphate  (cytoplasm)
   Genes: g.29550.CDS.1577

5. 5-Nucleotidase (UMP), EC 3.1.3.5
   Water + UMP -> hydrogenphosphate + Uridine  (cytoplasm)
   Genes: g.29550.CDS.1307

6. 5-Nucleotidase (dCMP), EC 3.1.3.5, 3.1.3.89
   dCMP + Water -> Deoxycytidine + hydrogenphosphate  (cytoplasm)
   Genes: g.29550.CDS.1307

7. Deoxycytidine Deaminase, EC 3.5.4.5
   Deoxycytidine + Water + proton -> Deoxyuridine + Ammonium  (cytoplasm)
   Genes: g.29550.CDS.1933 or g.29550.CDS.2856

8. 5-Nucleotidase (CMP), EC 3.1.3.5, 3.1.3.91
   CMP + Water -> Cytidine + hydrogenphosphate  (cytoplasm)
   Genes: g.29550.CDS.1307

9. Cytidine Deaminase, EC 3.5.4.5
   Cytidine + Water + proton -> Ammonium + Uridine  (cytoplasm)
   Genes: g.29550.CDS.1933 or g.29550.CDS.2856

10. 5-Nucleotidase (dTMP), EC 3.1.3.35, 3.1.3.5, 3.1.3.89
   dTMP + Water -> hydrogenphosphate + Thymidine  (cytoplasm)
   Genes: g.29550.CDS.1307

Subsystem: Pyrimidine catabolism